One subsystem of 1156433.12 (emmamglass/ProbioticsAndWomensHealth), a genome-scale metabolic model of Streptococcus ilei: 11 reactions and 7 genes.
The model file names no subsystems; reactions are grouped by the subsystem or pathway that their identifiers have in BiGG, VMH, KEGG or MetaCyc, so a group may be only a fragment of its pathway.
The model names genes by KEGG entries, such as ski:D7D50_01980. These are probably homologs, not this organism's own genes.

reaction | equation | compartment | EC | gene rule | PMID
Dihydroneopterin Aldolase | Dihydroneopterin <=> Glycolaldehyde + 6-hydroxymethyl dihydropterin | cytosol | 4.1.2.25 | ski:D7D50_01980 | -
2-amino-4-hydroxy-6-hydroxymethyldihydropteridine diphosphokinase | 6-hydroxymethyl dihydropterin + ATP <=> 2-Amino-4-hydroxy-6-hydroxymethyl-7-8-dihydropteridinediphosphate + AMP + 2 H+ | cytosol | 2.7.6.3 | ski:D7D50_01980 | -
(2-amino-4-hydroxy-7,8-dihydropteridin-6-yl)methyl-diphosphate:4-aminobenzoate 2-amino-4-hydroxydihydropteridine-6-methenyltransferase | ABEE + 2-Amino-4-hydroxy-6-hydroxymethyl-7-8-dihydropteridinediphosphate => PPi + Dihydropteroate | cytosol | 2.5.1.15 | ski:D7D50_01995 | -
7,8-dihydrofolate synthetase | Dihydropteroate + ATP + L-Glutamate => ADP + Phosphate + H+ + Dihydrofolate | cytosol | 6.3.2.12, 6.3.2.17 | ski:D7D50_03520 or ski:D7D50_01990 | -
2-Amino-4-hydroxy-6-hydroxymethyl-7,8-dihydropteridine:4- | ABEE + 6-hydroxymethyl dihydropterin <=> H2O + Dihydropteroate | cytosol | 2.5.1.15 | ski:D7D50_01995 | -
Gtp 8,9-Hydrolase | H2O + GTP => Formamidopyrimidine nucleoside triphosphate + H+ | cytosol | 3.5.4.16 | sip:N597_00305 or fnf:BSQ88_09570 | -
Formamidopyrimidine Nucleoside Triphosphate Amidohydrolase | H2O + Formamidopyrimidine nucleoside triphosphate <=> 2,5-Diaminopyrimidine nucleoside triphosphate + Formate + H+ | cytosol | 3.5.4.16 | sip:N597_00305 or fnf:BSQ88_09570 | -
2,5-Diaminopyrimidine Nucleoside Triphosphate Mutase | 2,5-Diaminopyrimidine nucleoside triphosphate <=> 2,5-Diamino-6-(5'-triphosphoryl-3',4'-trihydroxy-2'-oxopentyl)- amino-4-oxopyrimidine | cytosol | 3.5.4.16 | sip:N597_00305 or fnf:BSQ88_09570 | -
2-Amino-4-Hydroxy-6-(Erythro-1,2,3-Trihydroxypropyl) Dihydropteridine Triphosphate Hydrolase | 2,5-Diamino-6-(5'-triphosphoryl-3',4'-trihydroxy-2'-oxopentyl)- amino-4-oxopyrimidine => 7,8-Dihydroneopterin 3'-triphosphate + H2O | cytosol | 3.5.4.16 | sip:N597_00305 or fnf:BSQ88_09570 | -
Aminodeoxychorismate Synthase | L-Glutamine + Chorismate <=> ADC + L-Glutamate | cytosol | 2.6.1.85 | sig:N596_05595 | -
Aminodeoxychorismate Lyase | ADC => ABEE + Pyruvate + H+ | cytosol | 4.1.3.38 | sig:N596_05595 | -

Subsystem: Folate biosynthesis